Terpenoid backbone biosynthesis in an organism or community that the file does not name
Subsystem of bin61.mdl (vicru93/Community-scale-metabolic-modelling-in-AD), a genome-scale metabolic model of an organism or community that the file does not name. It holds 10 reactions and 4 genes.
The model file names no subsystems; reactions are grouped by the subsystem or pathway that their identifiers have in BiGG, VMH, KEGG or MetaCyc, so a group may be only a fragment of its pathway.

- CTP + 2-C-methyl-D-erythritol4-phosphate -> PPi + 4--cytidine5-diphospho-2-C-methyl-D-erythritol in the cytosol. CTP: 2-C-Methyl-D-erythritol 4-phosphate cytidylyltransferase (EC 2.7.7.60), encoded by bin61.fa_assembly.RAST.CDS.1328_mRNA and bin61.fa_assembly.RAST.CDS.1328.
- ATP + 4--cytidine5-diphospho-2-C-methyl-D-erythritol -> ADP + H+ + 2-phospho-4--cytidine5-diphospho-2-C-methyl-D-erythritol in the cytosol. ATP:4-(Cytidine 5'-diphospho)-2-C-methyl-D-erythritol 2-phosphotransferase (EC 2.7.1.148), encoded by bin61.fa_assembly.RAST.CDS.1094_mRNA and bin61.fa_assembly.RAST.CDS.1094.
- 2 NADPH + 2 H+ + HMG-CoA -> Mevalonic acid + 2 NADP + CoA in the cytosol. (R)-Mevalonate:NADP+ oxidoreductase (CoA acylating) (EC 1.1.1.34), no gene assigned.
- ATP + Mevalonic acid -> 5-phosphomevalonate + ADP + H+ in the cytosol. ATP:(R)-mevalonate 5-phosphotransferase (EC 2.7.1.36), no gene assigned.
- ATP + H+ + 5-phosphomevalonate -> ADP + 5-diphosphomevalonate in the cytosol. ATP:(R)-5-phosphomevalonate phosphotransferase (EC 2.7.4.2), no gene assigned.
- 5-diphosphomevalonate + ATP -> ADP + Phosphate + CO2 + Isopentenyldiphosphate in the cytosol. ATP:(R)-5-diphosphomevalonate carboxy-lyase (adding ATP; isopentenyl-diphosphate-forming) (EC 4.1.1.33), no gene assigned.
- Isopentenyldiphosphate -> DMAPP in the cytosol. Isopentenyl-diphosphate delta3-delta2-isomerase (EC 5.3.3.2), no gene assigned.
- Isopentenyldiphosphate + DMAPP -> Geranyldiphosphate + PPi + H+ in the cytosol. Dimethylallyl-diphosphate:isopentenyl-diphosphate (EC 2.5.1.1), no gene assigned.
- Isopentenyldiphosphate + Geranyldiphosphate -> PPi + H+ + Farnesyldiphosphate in the cytosol. Geranyl-diphosphate:isopentenyl-diphosphate geranyltrans-transferase (EC 2.5.1.10), no gene assigned.
- 3 Isopentenyldiphosphate + Farnesyldiphosphate -> 3 PPi + 3 H+ + all-trans-Hexaprenyl diphosphate in the cytosol. (2E,6E)-farnesyl-diphosphate:isopentenyl-diphosphate farnesyltranstransferase (adding 3 isopentenyl units) (EC 2.5.1.83), no gene assigned.

Genes: bin61.fa_assembly.RAST.CDS.1094_mRNA, bin61.fa_assembly.RAST.CDS.1094, bin61.fa_assembly.RAST.CDS.1328_mRNA, bin61.fa_assembly.RAST.CDS.1328